Methionine and cysteine metabolism in Escherichia coli O111 H8 str CVM9574
Subsystem of AGORA2 Escherichia coli O111 H8 str CVM9574, a genome-scale metabolic model of Escherichia coli O111 H8 str CVM9574, version 2.01. It holds 20 reactions and 22 genes.

1. Methyltransferase (5MTHCYST), EC 2.1.1.-
   5 Methyltetrahydropteroyltri L glutamate + S-Adenosyl-L-homocysteine + proton ⇌ S-Adenosyl-L-methionine + Tetrahydropteroyltri L glutamate  (cytosol)
   Genes: BC92_RS21775
   MetaNetX MNXR29256

2. S-adenosylhomocysteine nucleosidase reversible (AHCYSNS_r), EC 3.2.2.9
   S-Adenosyl-L-homocysteine + Water ⇌ Adenine + S-Ribosyl-L-homocysteine  (cytosol)
   Genes: BC92_RS23055 and BC92_RS23055
   MetaNetX MNXR579

3. S-ribosylhomocysteine cleavage enzyme (RHCCE), EC 4.4.1.21
   S-Ribosyl-L-homocysteine → 4,5-dihydroxy-2,3-pentanedione + L-homocysteine  (cytosol)
   Genes: BC92_RS00275
   MetaNetX MNXR4623

4. Cystathionine Beta-Synthase (CYSTS), EC 4.2.1.22
   L-homocysteine + L-serine → L-cystathionine + Water  (cytosol)
   Genes: 1165943.3.3772_5.peg or 1165943.3.3778_7.peg
   Rhea 10115; KEGG R01290; MetaNetX MNXR97019

5. cystathionine b-lyase (CYSTL), EC 4.4.1.8
   L-cystathionine + Water → L-homocysteine + Ammonium + Pyruvate  (cytosol)
   Genes: 1165943.3.571_18.peg
   MetaNetX MNXR93712

6. Methionine Synthase (METS), EC 2.1.1.13
   5-Methyltetrahydrofolate + L-homocysteine → proton + L-methionine + 5,6,7,8-Tetrahydrofolate  (cytosol)
   Genes: 1165943.3.2541.peg
   Rhea 11175; KEGG R00946; MetaNetX MNXR101481

7. Methionine Adenosyltransferase (METAT), EC 2.5.1.6
   ATP + Water + L-methionine → S-Adenosyl-L-methionine + hydrogenphosphate + Diphosphate  (cytosol)
   Genes: BC92_RS26340
   Rhea 21083; KEGG R00177; MetaNetX MNXR101407

8. L-methionine-S-oxide reductase, reversible (METSOXR1r), EC 1.8.4.13, 1.8.4.14
   L-Methionine Sulfoxide + Reduced thioredoxin ⇌ Water + L-methionine + Oxidized thioredoxin  (cytosol)
   Genes: BC92_RS02685
   MetaNetX MNXR83306

9. cysteine synthase (Thiosulfate) (CYSS3r), EC 2.5.1.47
   O-Acetyl-L-serine + Reduced thioredoxin + thiosulfate(2-) ⇌ Acetate + L-cysteine + proton + Sulfite + Oxidized thioredoxin  (cytosol)
   Genes: BC92_RS07895
   MetaNetX MNXR82091

10. Cysteine Desulfhydrase (CYSDS), EC 4.4.1.1
   L-cysteine + Water → Hydrogen sulfide + Ammonium + Pyruvate  (cytosol)
   Genes: BC92_RS23795
   MetaNetX MNXR82085

11. cysteine synthase (CYSS), EC 2.5.1.47
   O-Acetyl-L-serine + Hydrogen sulfide → Acetate + L-cysteine + proton  (cytosol)
   Genes: 1165943.3.3772_5.peg or 1165943.3.3778_7.peg
   MetaNetX MNXR30965

12. O-Acetyl-L-homoserine succinate-lyase (adding cysteine) (METB1), EC 2.5.1.48
   O-Acetyl-L-homoserine + L-cysteine → Acetate + L-cystathionine + proton  (cytosol)
   Genes: 1165943.3.3255.peg
   MetaNetX MNXR79604

13. O-succinylhomoserine lyase reversible (SHSL1r), EC 4.2.99.9
   L-cysteine + O-Succinyl-L-homoserine ⇌ L-cystathionine + proton + Succinate  (cytosol)
   Genes: BC92_RS10660
   MetaNetX MNXR15065

14. O-succinylhomoserine lyase (elimination), reversible (SHSL4r), EC 4.2.99.9
   Water + O-Succinyl-L-homoserine ⇌ 2-Oxobutanoate + proton + Ammonium + Succinate  (cytosol)
   Genes: BC92_RS10660
   MetaNetX MNXR84197

15. 5 methyltetrahydropteroyltriglutamate homocysteine S methyltransferase (MTHPTGHM), EC 2.1.1.14
   5 Methyltetrahydropteroyltri L glutamate + L-homocysteine → L-methionine + Tetrahydropteroyltri L glutamate  (cytosol)
   Genes: 1165943.3.994_18.peg
   MetaNetX MNXR7613

16. homoserine O-succinyltransferase (HSST), EC 2.3.1.46
   L-homoserine + Succinyl-CoA → Coenzyme A + O-Succinyl-L-homoserine  (cytosol)
   Genes: 1165943.3.2547.peg
   MetaNetX MNXR3051

17. RE3009C
   Phosphoadenosine phosphosulfate + Reduced thioredoxin → 2 proton + adenosine 3,5-bismonophosphate(4-) + Sulfite + Oxidized thioredoxin  (cytosol)
   Genes: BC92_RS25370 and unknown gene
   MetaNetX MNXR83571

18. Serine acetyltransferase (EC 2.3.1.30) (SERATi)
   Acetyl-CoA + L-serine → O-Acetyl-L-serine + Coenzyme A  (cytosol)
   Genes: 1165943.3.2129_1.peg or 1165943.3.4653_1.peg
   MetaNetX MNXR4808

19. 2-keto-4-methylthiobutyrate transamination (UNK3), EC 2.6.1.5, 2.6.1.57
   2-keto-4-methylthiobutyrate + L-glutamate → 2-Oxoglutarate + L-methionine  (cytosol)
   Genes: BC92_RS12605
   KEGG R07396; MetaNetX MNXR95923

20. L-Serine Ammonia-Lyase Ec:4.3.1.17 (r0060)
   L-serine → Ammonium + Pyruvate  (cytosol)
   Genes: (BC92_RS25545 or BC92_RS07270 or BC92_RS19050) and (BC92_RS25545 or BC92_RS07270 or BC92_RS19050)
   MetaNetX MNXR84190

Genes: BC92_RS21775, BC92_RS23055, BC92_RS23795, 1165943.3.3772_5.peg, 1165943.3.3778_7.peg, BC92_RS07895, 1165943.3.571_18.peg, 1165943.3.2547.peg, BC92_RS26340, 1165943.3.3255.peg, 1165943.3.2541.peg, BC92_RS02685, 1165943.3.994_18.peg, BC92_RS25370, BC92_RS00275, 1165943.3.2129_1.peg, 1165943.3.4653_1.peg, BC92_RS10660, BC92_RS12605, BC92_RS25545, BC92_RS07270, BC92_RS19050